One subsystem of faecalibacterium_taiwanense (brovolia/bacmodel), a genome-scale metabolic model of Faecalibacterium taiwanense: 19 reactions and 1 gene.

- CoA + 3-Oxoadipyl-CoA -> Acetyl-CoA + Succinyl-CoA in the cytosol. Succinyl-CoA:acetyl-CoA C-acyltransferase (EC 2.3.1.16, 2.3.1.9), encoded by scaffold2_size492260_286.
- Acetyl-CoA + Propionyl-CoA <-> CoA + 2-Methylacetoacetyl-CoA in the cytosol. acetyl-CoA:propanoyl-CoA 2-C-acetyltransferase (EC 2.3.1.16, 2.3.1.9), encoded by scaffold2_size492260_286.
- Acetyl-CoA + Butyryl-CoA <-> CoA + 3-Oxohexanoyl-CoA in the cytosol. butanoyl-CoA:acetyl-CoA C-butanoyltransferase (EC 2.3.1.16, 2.3.1.9), encoded by scaffold2_size492260_286.
- Acetyl-CoA + Octanoyl-CoA <-> CoA + 3-Oxodecanoyl-CoA in the cytosol. Octanoyl-CoA:acetyl-CoA C-acyltransferase (EC 2.3.1.16, 2.3.1.9), encoded by scaffold2_size492260_286.
- Acetyl-CoA + Myristoyl-CoA <-> CoA + 3-Oxopalmitoyl-CoA in the cytosol. myristoyl-CoA:acetylCoA C-myristoyltransferase (EC 2.3.1.16, 2.3.1.9), encoded by scaffold2_size492260_286.
- Acetyl-CoA + Decanoyl-CoA <-> CoA + 3-Oxododecanoyl-CoA in the cytosol. Decanoyl-CoA:acetyl-CoA C-acyltransferase (EC 2.3.1.16, 2.3.1.9), encoded by scaffold2_size492260_286.
- Acetyl-CoA + Hexanoyl-CoA <-> CoA + 3-Oxooctanoyl-CoA in the cytosol. Hexanoyl-CoA:acetyl-CoA C-acyltransferase (EC 2.3.1.16, 2.3.1.9), encoded by scaffold2_size492260_286.
- CoA + Benzoyl acetyl-CoA <-> H+ + Acetyl-CoA + Benzoyl-CoA in the cytosol. rxn03796 (EC 2.3.1.16, 2.3.1.9), encoded by scaffold2_size492260_286.
- Acetyl-CoA + Acyl-CoA <-> CoA + 3-Oxoacyl-CoA in the cytosol. Acyl-CoA:acetyl-CoA C-acyltransferase (EC 2.3.1.16, 2.3.1.9), encoded by scaffold2_size492260_286.
- Acetyl-CoA + Lauroyl-CoA <-> CoA + 3-Oxotetradecanoyl-CoA in the cytosol. Lauroyl-CoA:acetyl-CoA C-acyltransferase (EC 2.3.1.16, 2.3.1.9), encoded by scaffold2_size492260_286.
- Acetyl-CoA + OPC6-CoA <-> CoA + 3-Oxo-OPC8-CoA in the cytosol. rxn07681 (EC 2.3.1.16, 2.3.1.9), encoded by scaffold2_size492260_286.
- Acetyl-CoA + OPC4-CoA <-> CoA + 3-Oxo-OPC6-CoA in the cytosol. rxn07685 (EC 2.3.1.16, 2.3.1.9), encoded by scaffold2_size492260_286.
- Acetyl-CoA + (+)-7-Isojasmonic acid CoA <-> CoA + 3-Oxo-OPC4-CoA in the cytosol. rxn07689 (EC 2.3.1.16, 2.3.1.9), encoded by scaffold2_size492260_286.
- Acetyl-CoA + (4Z,7Z,10Z,13Z,16Z,19Z)-Docosahexaenoyl-CoA <-> CoA + (6Z,9Z,12Z,15Z,18Z,21Z)-3-Oxotetracosahexa-6,9,12,15,18,21-enoyl-CoA in the cytosol. rxn07727 (EC 2.3.1.16, 2.3.1.9), encoded by scaffold2_size492260_286.
- Acetyl-CoA + (4Z,7Z,10Z,13Z,16Z)-Docosapentaenoyl-CoA <-> CoA + (6Z,9Z,12Z,15Z,18Z)-3-Oxotetracosapenta-6,9,12,15,18-enoyl-CoA in the cytosol. rxn07743 (EC 2.3.1.16, 2.3.1.9), encoded by scaffold2_size492260_286.
- CoA + 7-Methyl-3-oxo-6-octenoyl-CoA <-> Acetyl-CoA + 5-Methylhex-4-enoyl-CoA in the cytosol. 7-methyl-3-oxo-6-octenoyl-CoA:acetyl-CoA C-acyltransferase (EC 2.3.1.16, 2.3.1.9), encoded by scaffold2_size492260_286.
- CoA + 5-Methyl-3-oxo-4-hexenoyl-CoA <-> H+ + Acetyl-CoA + Dimethylacryloyl-CoA in the cytosol. 3-methylcrotonyl-CoA:acetyl-CoA C-acyltransferase (EC 2.3.1.16, 2.3.1.9), encoded by scaffold2_size492260_286.
- CoA + 3alpha,7alpha-Dihydroxy-5beta-24-oxocholestanoyl-CoA -> Propionyl-CoA + Chenodeoxyglycocholoyl-CoA in the cytosol. acetyl-CoA C-acyltransferase, putative / 3-ketoacyl-CoA thiolase, putative (EC 2.3.1.16, 2.3.1.9), encoded by scaffold2_size492260_286.
- CoA + 3-Oxostearoyl-CoA -> H+ + Acetyl-CoA + Palmitoyl-CoA in the cytosol. 3-ketoacyl-CoA thiolase (EC 2.3.1.16, 2.3.1.9), encoded by scaffold2_size492260_286.

Subsystem: ethylbenzene degradation (anaerobic)